PheL1_transposed_filled_constrained (YahyaFarooqi/AntiGEM): Fatty Acid Degradation
Organism: Bacillus subtilis subsp. subtilis str. 168
5 reactions and 9 genes.
The model file names no subsystems; reactions are grouped by the subsystem or pathway that their identifiers have in BiGG, VMH, KEGG or MetaCyc, so a group may be only a fragment of its pathway.

- H+ + Trans-Hex-2-enoyl-CoA + NADH <=> Hexanoyl-CoA (n-C6:0CoA) + NAD+ in the cytosol. Acyl-CoA dehydrogenase (hexanoyl-CoA) (EC 1.3.1.44), encoded by acdA [BSU37170] or mmgC [BSU24150].
- Crotonoyl-CoA + H+ + NADH <=> Butanoyl-CoA + NAD+ in the cytosol. Acyl-CoA dehydrogenase (butanoyl-CoA) (EC 1.3.1.44, 1.3.99.2, 1.3.1.9), encoded by fadE [BSU32820] or mmgC [BSU24150] or acdA [BSU37170] or ldeJ [BSU18260] or ydbM [BSU04520].
- NAD+ + Octanoyl-CoA (n-C8:0CoA) <=> H+ + NADH + Trans-Oct-2-enoyl-CoA in the cytosol. Acyl-CoA dehydrogenase (octanoyl-CoA) (EC 1.3.99.3), encoded by mmgC [BSU24150] or acdA [BSU37170].
- NAD+ + Tetradecanoyl-CoA (n-C14:0CoA) <=> H+ + NADH + Trans-Tetradec-2-enoyl-CoA in the cytosol. Acyl-CoA dehydrogenase (tetradecanoyl-CoA) (EC 1.3.99.3), encoded by acdA [BSU37170] or mmgC [BSU24150].
- ATP + CoA + Octadecanoate (n-C18:0) <=> AMP + Diphosphate + Stearyl CoA n C180CoA in the cytosol. Fatty acid  CoA ligase  octadecanoate (EC 6.2.1.3), encoded by lcfB [BSU10270] or yhfT [BSU10360] or ldeI [BSU18250] or lcfA [BSU28560].